Nitrobacter_winogradskyi_Nb-255_SEED_model (yw595/SEED): Macromolecule biosynthesis
Organism: Nitrobacter winogradskyi
3 reactions and 105 genes.

- -> Protein biosynthesis in the cytosol. Protein biosynthesis, encoded by peg.2159 and peg.2227 and peg.2228 and peg.1990 and peg.2442 and peg.63 and peg.64 and peg.65 and peg.66 and peg.1571 and peg.2508 and peg.2509 and peg.2827 and peg.1448 and peg.686 and peg.2049 and peg.105 and peg.1491 and peg.938 and peg.1373 and peg.1375 and peg.2433 and peg.2215 and peg.2216 and peg.2217 and peg.2102 and peg.2036 and peg.1512 and peg.1462 and peg.1463 and peg.1312 and peg.1353 and peg.1355 and peg.1266 and peg.24 and peg.2791 and peg.2991 and peg.3072 and peg.2250 and peg.3083 and peg.2131 and peg.577 and peg.2863 and peg.1719 and peg.551 and peg.2858 and peg.1474 and peg.1350 and peg.1351 and peg.1389 and peg.188 and peg.1610 and peg.2231 and peg.2232 and peg.2233 and peg.2234 and peg.2235 and peg.1333 and peg.1334 and peg.1335 and peg.1336 and peg.1337 and peg.1338 and peg.1339 and peg.1340 and peg.1341 and peg.1342 and peg.1343 and peg.1344 and peg.1345 and peg.1346 and peg.1347 and peg.1348 and peg.131 and peg.132.
- -> DNA replication in the cytosol. DNA replication, encoded by (peg.2050 and peg.1640 and peg.838 and peg.119 and peg.1764 and peg.2340 and peg.107 and peg.2551 and peg.2144 and peg.1126 and peg.1254 and peg.1714 and peg.1716 and peg.1874 and peg.1413 and peg.2636 and peg.1116) or (peg.1234 and peg.1640 and peg.838 and peg.119 and peg.1764 and peg.2340 and peg.107 and peg.2551 and peg.2144 and peg.1126 and peg.1254 and peg.1714 and peg.1716 and peg.1874 and peg.1413 and peg.2636 and peg.1116) or (peg.2939 and peg.1640 and peg.838 and peg.119 and peg.1764 and peg.2340 and peg.107 and peg.2551 and peg.2144 and peg.1126 and peg.1254 and peg.1714 and peg.1716 and peg.1874 and peg.1413 and peg.2636 and peg.1116).
- -> RNA transcription in the cytosol. RNA transcription, encoded by peg.2339 and peg.2218 and peg.2219 and peg.1160 and peg.20 and peg.2584 and peg.3082 and peg.1352 and peg.278 and peg.2860 and peg.2580.

Genes: peg.2159, peg.2227, peg.2228, peg.1990, peg.2442, peg.63, peg.64, peg.65, peg.66, peg.1571, peg.2508, peg.2509, peg.2827, peg.1448, peg.686, peg.2049, peg.105, peg.1491, peg.938, peg.1373, peg.1375, peg.2433, peg.2215, peg.2216, peg.2217, peg.2102, peg.2036, peg.1512, peg.1462, peg.1463, peg.1312, peg.1353, peg.1355, peg.1266, peg.24, peg.2791, peg.2991, peg.3072, peg.2250, peg.3083, peg.2131, peg.577, peg.2863, peg.1719, peg.551, peg.2858, peg.1474, peg.1350, peg.1351, peg.1389, peg.188, peg.1610, peg.2231, peg.2232, peg.2233, peg.2234, peg.2235, peg.1333, peg.1334, peg.1335, peg.1336, peg.1337, peg.1338, peg.1339, peg.1340, peg.1341, peg.1342, peg.1343, peg.1344, peg.1345, peg.1346, peg.1347, peg.1348, peg.131, peg.132, peg.2050, peg.1640, peg.838, peg.119, peg.1764, peg.2340, peg.107, peg.2551, peg.2144, peg.1126, peg.1254, peg.1714, peg.1716, peg.1874, peg.1413, peg.2636, peg.1116, peg.1234, peg.2939, peg.2339, peg.2218, peg.2219, peg.1160, peg.20, peg.2584, peg.3082, peg.1352, peg.278, peg.2860, peg.2580